Urea cycle in Enterococcus faecalis 599951
Subsystem of AGORA2 Enterococcus faecalis 599951, a genome-scale metabolic model of Enterococcus faecalis 599951, version 2.01. It holds 4 reactions and 2 genes.

1. L-Glutamate 5-Semialdehyde Dehydratase (Spontaneous)
   L-Glutamate 5-semialdehyde → 1-Pyrroline-5-carboxylate + H2O + H+  (cytosol)

2. ornithine carbamoyltransferase, EC 2.1.3.3
   Carbamoyl phosphate + Ornithine ⇌ L-citrulline + H+ + phosphate  (cytosol)
   Genes: 1169281.3.144_21.peg or 1169281.3.2812_21.peg

3. Ornithine Decarboxylase, EC 4.1.1.17
   H+ + Ornithine → CO2 + Putrescine  (cytosol)

4. Spermidine Synthase, EC 2.5.1.16
   S-Adenosylmethioninamine + Putrescine → 5-Methylthioadenosine + H+ + Spermidine  (cytosol)

Genes: 1169281.3.144_21.peg, 1169281.3.2812_21.peg